Lipopolysaccharide biosynthesis in Corynebacterium ureicelerivorans
Subsystem of AGORA 1.03 Corynebacterium ureicelerivorans, a genome-scale metabolic model of Corynebacterium ureicelerivorans. It holds 29 reactions and 2 genes.

1. 3-Deoxy-D-manno-octulosonate synthase
   D-Arabinose + pyruvate -> 3-Deoxy-D-manno-2-octulosonate  (cytosol)
   Genes: unknown gene

2. 3-deoxy-manno-octulosonate cytidylyltransferase, EC 2.7.7.38
   CTP + 3-Deoxy-D-manno-2-octulosonate -> CMP-3-deoxy-D-manno-octulosonate + Diphosphate  (cytosol)
   Genes: g.244935.CDS.1394

3. 3-deoxy-D-manno-octulosonic acid transferase
   CMP-3-deoxy-D-manno-octulosonate + KDO-lipid IV(A) <-> CMP + H+ + KDO(2)-lipid IV(A)  (cytosol)
   Genes: unknown gene

4. Endotoxin Synthesis (lauroyl transferase), EC 2.3.1.241
   Dodecanoyl-ACP (n-C12:0ACP) + KDO(2)-lipid IV(A) -> acyl carrier protein + KDO(2)-lipid IV(A) with laurate  (cytosol)
   Genes: unknown gene

5. Endotoxin Synthesis (myristoyl transferase), EC 2.3.1.243
   KDO(2)-lipid IV(A) with laurate + Myristoyl-ACP (n-C14:0ACP) -> acyl carrier protein + KDO(2)-lipid (A)  (cytosol)
   Genes: unknown gene

6. heptosyltransferase I (LPS core synthesis), EC 2.4
   ADP-L-glycero-D-manno-heptose + KDO(2)-lipid (A) -> ADP + H+ + heptosyl-kdo2-lipidA  (cytosol)
   Genes: unknown gene

7. heptosyltransferase II (LPS core synthesis), EC 2
   ADP-L-glycero-D-manno-heptose + heptosyl-kdo2-lipidA -> ADP + H+ + heptosyl-heptosyl-kdo2-lipidA  (cytosol)
   Genes: unknown gene

8. LPS heptose kinase I (LPS core synthesis)
   ATP + heptosyl-heptosyl-kdo2-lipidA -> ADP + H+ + phospho-heptosyl-heptosyl-kdo2-lipidA  (cytosol)
   Genes: unknown gene

9. heptosyltransferase III (LPS core synthesis)
   ADP-L-glycero-D-manno-heptose + phospho-heptosyl-heptosyl-kdo2-lipidA -> ADP + H+ + heptosyl-phospho-heptosyl-heptosyl-kdo2-lipidA  (cytosol)
   Genes: unknown gene

10. LPS heptose kinase II (LPS core synthesis)
   ATP + heptosyl-phospho-heptosyl-heptosyl-kdo2-lipidA -> ADP + H+ + phospho-heptosyl-phospho-heptosyl-heptosyl-kdo2-lipidA  (cytosol)
   Genes: unknown gene

11. 3-deoxy-D-manno-octulosonic acid transferase III (LPS core biosynthesis)
   CMP-3-deoxy-D-manno-octulosonate + phospho-heptosyl-phospho-heptosyl-heptosyl-kdo2-lipidA -> CMP + H+ + kdo-phospho-heptosyl-phospho-heptosyl-heptosyl-kdo2-lipidA  (cytosol)
   Genes: unknown gene

12. rhamnosyltransferase I (LPS core biosynthesis)
   dTDP-L-rhamnose + kdo-phospho-heptosyl-phospho-heptosyl-heptosyl-kdo2-lipidA -> dTDP + H+ + inner core oligosaccharide lipid A (E coli)  (cytosol)
   Genes: unknown gene

13. glucosyltransferase I (LPS core synthesis)
   inner core oligosaccharide lipid A (E coli) + UDPglucose -> glucosyl-inner core oligosaccharide lipid A + H+ + UDP  (cytosol)
   Genes: unknown gene

14. galactosyltransferase I (LPS core synthesis)
   glucosyl-inner core oligosaccharide lipid A + UDPglucose -> galactosyl-glucosyl-inner core oligosaccharide lipid A + H+ + UDP  (cytosol)
   Genes: unknown gene

15. glucosyltransferase II (LPS core synthesis)
   galactosyl-glucosyl-inner core oligosaccharide lipid A + UDPglucose -> glucosyl-galactosyl-glucosyl-inner core oligosaccharide lipid A + H+ + UDP  (cytosol)
   Genes: unknown gene

16. glucosyltransferase III (LPS core synthesis)
   glucosyl-galactosyl-glucosyl-inner core oligosaccharide lipid A + UDPglucose -> glucosyl-glucosyl-galactosyl-glucosyl-inner core oligosaccharide lipid A + H+ + UDP  (cytosol)
   Genes: unknown gene

17. heptosyltransferase IV (LPS core synthesis), EC 2.4.1.56
   ADP-L-glycero-D-manno-heptose + glucosyl-glucosyl-galactosyl-glucosyl-inner core oligosaccharide lipid A -> ADP + core oligosaccharide lipid A + H+  (cytosol)
   Genes: unknown gene

18. 3-deoxy-D-manno-octulosonic acid transferase, EC 2.4.99.12
   CMP-3-deoxy-D-manno-octulosonate + 2,3,23-Tetrakis(beta-hydroxymyristoyl)-D-glucosaminyl-1,6-beta-D-glucosamine 1,4-bisphosphate -> CMP + H+ + KDO-lipid IV(A)  (cytosol)
   Genes: unknown gene

19. sedoheptulose 7-phosphate isomerase (reversible)
   Sedoheptulose 7-phosphate <-> D-Glycero-D-manno-heptose 7-phosphate  (cytosol)
   Genes: unknown gene

20. D-glycero-D-manno-heptose 7-phosphate kinase
   ATP + D-Glycero-D-manno-heptose 7-phosphate -> ADP + D-Glycero-D-manno-heptose 1,7-bisphosphate + H+  (cytosol)
   Genes: unknown gene

21. D-glycero-D-manno-heptose 1,7-bisphosphate phosphatase
   D-Glycero-D-manno-heptose 1,7-bisphosphate + H2O -> D-Glycero-D-manno-heptose 1-phosphate + phosphate  (cytosol)
   Genes: unknown gene

22. D-glycero-D-manno-hepose 1-phosphate adenyltransferase, EC 2.7.7.70
   ATP + D-Glycero-D-manno-heptose 1-phosphate + H+ -> ADP-D-glycero-D-manno-heptose + Diphosphate  (cytosol)
   Genes: unknown gene

23. ADP-D-glycero-D-manno-heptose epimerase, EC 5.1.3.20
   ADP-D-glycero-D-manno-heptose -> ADP-L-glycero-D-manno-heptose  (cytosol)
   Genes: unknown gene

24. dTDP-4-dehydrorhamnose reductase, reversible
   dTDP-4-dehydro-6-deoxy-L-mannose(2-) + H+ + NADPH <-> dTDP-L-rhamnose + NADP+  (cytosol)
   Genes: g.244935.CDS.277 or g.244935.CDS.277

25. UDP-3-O-acetylglucosamine deacetylase, EC 3.5.1.108
   H2O + UDP-3-O-(3-hydroxytetradecanoyl)-N-acetylglucosamine -> acetate + UDP-3-O-(3-hydroxytetradecanoyl)-D-glucosamine  (cytosol)
   Genes: unknown gene

26. UDP-3-O-(3-hydroxymyristoyl)glucosamine acyltransferase, EC 2.3.1.191
   (R)-3-Hydroxytetradecanoyl-[acyl-carrier protein] + UDP-3-O-(3-hydroxytetradecanoyl)-D-glucosamine -> acyl carrier protein + H+ + UDP-2,3-bis(3-hydroxytetradecanoyl)glucosamine  (cytosol)
   Genes: unknown gene

27. Lipid A disaccaride synthase, EC 2.4.1.182
   2,3-Bis(3-hydroxytetradecanoyl)-beta-D-glucosaminyl 1-phosphate + UDP-2,3-bis(3-hydroxytetradecanoyl)glucosamine -> H+ + Lipid A Disaccharide + UDP  (cytosol)
   Genes: unknown gene

28. Tetraacyldisaccharide 4kinase, EC 2.7.1.130
   ATP + Lipid A Disaccharide -> ADP + H+ + 2,3,23-Tetrakis(beta-hydroxymyristoyl)-D-glucosaminyl-1,6-beta-D-glucosamine 1,4-bisphosphate  (cytosol)
   Genes: unknown gene

29. UDP-sugar hydrolase, EC 3.6.1.54
   H2O + UDP-2,3-bis(3-hydroxytetradecanoyl)glucosamine -> 2 H+ + 2,3-Bis(3-hydroxytetradecanoyl)-beta-D-glucosaminyl 1-phosphate + UMP  (cytosol)
   Genes: unknown gene

Genes: g.244935.CDS.1394, g.244935.CDS.277